One subsystem of AGORA2 Eubacterium rectale ERR1204052, a genome-scale metabolic model of Eubacterium rectale ERR1204052, version 2.01: 11 reactions and 13 genes.

1. 3-deoxy-D-arabino-heptulosonate 7-phosphate synthetase, EC 4.1.2.15
   D-Erythrose 4-phosphate + H2O + Phosphoenolpyruvate -> 2-Dehydro-3-deoxy-D-arabino-heptonate 7-phosphate + phosphate  (cytosol)
   Genes: unknown genes and ERR1204052.contigs.RAST.CDS.2447
   MetaNetX MNXR1486

2. 3-dehydroquinate synthase, EC 4.2.3.4
   2-Dehydro-3-deoxy-D-arabino-heptonate 7-phosphate -> 3-Dehydroquinate + phosphate  (cytosol)
   Genes: ERR1204052.contigs.RAST.CDS.1967
   MetaNetX MNXR1594

3. 3-dehydroquinate dehydratase, irreversible, EC 4.2.1.10
   3-Dehydroquinate -> 3-Dehydroshikimate + H2O  (cytosol)
   Genes: ERR1204052.contigs.RAST.CDS.1876
   MetaNetX MNXR55233

4. shikimate dehydrogenase, EC 1.1.1.25
   3-Dehydroshikimate + H+ + NADPH <-> NADP+ + Shikimate  (cytosol)
   Genes: ERR1204052.contigs.RAST.CDS.436 or ERR1204052.contigs.RAST.CDS.1878
   MetaNetX MNXR55917

5. shikimate kinase, EC 2.7.1.71
   ATP + Shikimate -> ADP + H+ + Shikimate 5-phosphate  (cytosol)
   Genes: ERR1204052.contigs.RAST.CDS.1872 or ERR1204052.contigs.RAST.CDS.1629
   MetaNetX MNXR4842

6. 3-phosphoshikimate 1-carboxyvinyltransferase, EC 2.5.1.19
   Phosphoenolpyruvate + Shikimate 5-phosphate <-> 5-O-(1-Carboxyvinyl)-3-phosphoshikimate + phosphate  (cytosol)
   Genes: ERR1204052.contigs.RAST.CDS.3042
   MetaNetX MNXR4464

7. chorismate synthase, EC 4.2.3.5
   5-O-(1-Carboxyvinyl)-3-phosphoshikimate -> chorismate + phosphate  (cytosol)
   Genes: ERR1204052.contigs.RAST.CDS.3190
   MetaNetX MNXR1160

8. 4-hydroxy-2-oxopentanoate aldolase, EC 4.1.3.39
   4-Hydroxy-2-oxopentanoate -> Acetaldehyde + Pyruvate  (cytosol)
   Genes: ERR1204052.contigs.RAST.CDS.2380
   MetaNetX MNXR2997

9. L-arogenate:2-oxoglutarate aminotransferase, EC 2.6.1.57
   L-Arogenate + Oxaloacetate <-> L-aspartate + Prephenate  (cytosol)
   Genes: ERR1204052.contigs.RAST.CDS.2965
   MetaNetX MNXR8691

10. prephenate dehydratase, EC 4.2.1.51
   H+ + Prephenate -> CO2 + H2O + keto-phenylpyruvate  (cytosol)
   Genes: ERR1204052.contigs.RAST.CDS.3018
   MetaNetX MNXR4404

11. Phenylalanine Transaminase, EC 2.6.1.1, 2.6.1.42, 2.6.1.5, 2.6.1.57, 2.6.1.58, 2.6.1.9
   2-Oxoglutarate + L-phenylalanine <-> L-glutamate + keto-phenylpyruvate  (cytosol)
   Genes: ERR1204052.contigs.RAST.CDS.2965 or (ERR1204052.contigs.RAST.CDS.2334 and unknown gene)
   Rhea 25155; KEGG R00694; MetaNetX MNXR102631

Genes: ERR1204052.contigs.RAST.CDS.3190, ERR1204052.contigs.RAST.CDS.2447, ERR1204052.contigs.RAST.CDS.1967, ERR1204052.contigs.RAST.CDS.1876, ERR1204052.contigs.RAST.CDS.2380, ERR1204052.contigs.RAST.CDS.2965, ERR1204052.contigs.RAST.CDS.2334, ERR1204052.contigs.RAST.CDS.3018, ERR1204052.contigs.RAST.CDS.3042, ERR1204052.contigs.RAST.CDS.436, ERR1204052.contigs.RAST.CDS.1878, ERR1204052.contigs.RAST.CDS.1872, ERR1204052.contigs.RAST.CDS.1629

Subsystem: Phenylalanine metabolism